Pelethenecus_faecipullorum_corn_gapFilled_adapted (ParkinsonLab/Chicken_microbiome): adenosine deoxyribonucleotides de novo biosynthesis II
Organism: an organism or community that the file does not name
16 reactions and 2 genes.

1. ATP:2'-deoxy-5-hydroxymethylcytidine-5'-diphosphate phosphotransferase, EC 2.7.4.6
   ATP + 2'-Deoxy-5-hydroxymethylcytidine-5'-diphosphate ⇌ ADP + 2'-Deoxy-5-hydroxymethylcytidine-5'-triphosphate  (cytosol)
   Genes: k141_79_4309_3668

2. ATP:UDP phosphotransferase, EC 2.7.4.6
   ATP + UDP ⇌ ADP + UTP  (cytosol)
   Genes: k141_79_4309_3668

3. Anaerobic Uridine desoxribonucleotide-triphosphate reductase, EC 1.1.98.6
   H+ + UTP + Formate → H2O + CO2 + dUTP  (cytosol)
   Genes: k141_83_14344_16497

4. ATP:dUDP phosphotransferase, EC 2.7.4.6
   ATP + dUDP ⇌ ADP + dUTP  (cytosol)
   Genes: k141_79_4309_3668

5. ATP:GDP phosphotransferase, EC 2.7.4.6
   ATP + GDP ⇌ ADP + GTP  (cytosol)
   Genes: k141_79_4309_3668

6. ATP:nucleoside-diphosphate phosphotransferase, EC 2.7.4.6
   ATP + NDP ⇌ ADP + NTP  (cytosol)
   Genes: k141_79_4309_3668

7. ATP:CDP phosphotransferase, EC 2.7.4.6
   ATP + CDP ⇌ ADP + CTP  (cytosol)
   Genes: k141_79_4309_3668

8. Anaerobic Cytosine desoxribonucleotide-triphosphate reductase, EC 1.1.98.6
   H+ + Formate + CTP → H2O + CO2 + dCTP  (cytosol)
   Genes: k141_83_14344_16497

9. ATP:dCDP phosphotransferase, EC 2.7.4.6
   ATP + dCDP ⇌ ADP + dCTP  (cytosol)
   Genes: k141_79_4309_3668

10. ATP:IDP phosphotransferase, EC 2.7.4.6
   ATP + IDP ⇌ ADP + ITP  (cytosol)
   Genes: k141_79_4309_3668

11. ATP:dADP phosphotransferase, EC 2.7.4.6
   ATP + dADP ⇌ ADP + dATP  (cytosol)
   Genes: k141_79_4309_3668

12. ATP:dGDP phosphotransferase, EC 2.7.4.6
   ATP + dGDP ⇌ ADP + dGTP  (cytosol)
   Genes: k141_79_4309_3668

13. ATP:dTDP phosphotransferase, EC 2.7.4.6
   ATP + dTDP ⇌ ADP + TTP  (cytosol)
   Genes: k141_79_4309_3668

14. ATP:dIDP phosphotransferase, EC 2.7.4.6
   ATP + dIDP ⇌ ADP + dITP  (cytosol)
   Genes: k141_79_4309_3668

15. Anaerobic Adenosine desoxribonucleotide-triphosphate reductase, EC 1.1.98.6
   ATP + H+ + Formate → H2O + CO2 + dATP  (cytosol)
   Genes: k141_83_14344_16497

16. Anaerobic Guanine desoxribonucleotide-triphosphate reductase, EC 1.1.98.6
   H+ + Formate + GTP → H2O + CO2 + dGTP  (cytosol)
   Genes: k141_83_14344_16497

Genes: k141_79_4309_3668, k141_83_14344_16497